One subsystem of 32021.6 (emmamglass/PATHGENN), a genome-scale metabolic model of Campylobacter jejuni subsp. doylei: 3 reactions and 3 genes.
The model file names no subsystems; reactions are grouped by the subsystem or pathway that their identifiers have in BiGG, VMH, KEGG or MetaCyc, so a group may be only a fragment of its pathway.
Identifiers like cjd:JJD26997_1318 are KEGG genes, often of other species, which seem to stand in for this genome's matching genes.

1. Acetate Kinase (Ec:2.7.2.1), EC 2.7.2.15
   ATP + Acetate <-> ADP + Acetylphosphate  (cytosol)
   Genes: cjd:JJD26997_1318

2. Acetyl-Coa:Phosphate Acetyltransferase, EC 2.3.1.8
   Phosphate + Acetyl-CoA <-> CoA + Acetylphosphate  (cytosol)
   Genes: cjd:JJD26997_1319

3. (5-L-Glutamyl)-Peptide:Taurine 5-Glutamyltransferase, EC 2.3.2.2
   Taurine + (5-L-Glutamyl)-peptide <-> 5-Glutamyl-taurine + Peptide  (cytosol)
   Genes: cjd:JJD26997_0042

Subsystem: Taurine and hypotaurine metabolism